pyruvate fermentation to propanoate I in an organism or community that the file does not name
Subsystem of Leptolyngbya_sp.O-77 (paromita98/RECONSTRUCTION-OF-GENOME-SCALE-METABOLIC-MODEL), a genome-scale metabolic model of an organism or community that the file does not name. It holds 8 reactions and 4 genes.

reaction | equation | compartment | EC | gene rule | PMID
(S)-malate:NAD+ oxidoreductase | NAD + L-Malate <-> H+ + NADH + Oxaloacetate | cytosol | 1.1.1.37 | NZ_AP017367_1_4465484_4464633 | -
(S)-malate hydro-lyase (fumarate-forming) | L-Malate <-> H2O + Fumarate | cytosol | 4.2.1.2 | NZ_AP017367_1_2391828_2390440 | -
fumarate reductase | Fumarate + Menaquinol 8 -> Succinate + Menaquinone 8 | cytosol | 1.3.5.1 | NZ_AP017367_1_1812953_1811457 | -
fumarate reductase complex (i.e. FRD, involved in anaerobic respiration, repressed in aerobic respiration) | Succinate + Ubiquinone-8 -> Fumarate + Ubiquinol-8 | cytosol | 1.3.5.1 | NZ_AP017367_1_2051382_2053028 | -
fumarate reductase | Fumarate + 2-Demethylmenaquinol 8 -> Succinate + 2-Demethylmenaquinone 8 | cytosol | 1.3.5.1 | NZ_AP017367_1_1812953_1811457 | -
Succinic dehydrogenase | Succinate + Ubiquinone-6 -> Fumarate + Ubiquinol-6 | cytosol | 1.3.5.1 | NZ_AP017367_1_2051382_2053028 | -
succinate dehydrogenase (menaquinol 7:0 proton) | Fumarate [cytosol] + mql7 [extracellular space] <-> Succinate [cytosol] + Menaquinone 7 [extracellular space] | several | 1.3.5.1 | NZ_AP017367_1_1812953_1811457 | -
succinate dehydrogenase (methylmenaquinol 7: 0proton) | Fumarate [cytosol] + methymenaquinol 7 [extracellular space] -> Succinate [cytosol] + methylmenaquinone 7 [extracellular space] | several | 1.3.5.1 | NZ_AP017367_1_1812953_1811457 | -

Genes: NZ_AP017367_1_4465484_4464633, NZ_AP017367_1_2391828_2390440, NZ_AP017367_1_1812953_1811457, NZ_AP017367_1_2051382_2053028